AGORA2 Escherichia coli TA124: Peptide metabolism
Organism: Escherichia coli TA124
18 reactions and 8 genes.

- L-alanyl-L-aspartate + H2O ⇌ L-alanine + L-aspartate in the cytosol. Hydrolysis of L-alanyl-L-aspartate (EC 3.4.11.23), encoded by ESRG_RS15900 or ESRG_RS02025 or ESRG_RS08465 or ESRG_RS17580 or ESRG_RS04570 or ESRG_RS18100 or ESRG_RS12065 or (ESRG_RS14645 or ESRG_RS18100).
- L-alanyl-L-glutamine + H2O ⇌ L-alanine + L-glutamine in the cytosol. Hydrolysis of L-alanyl-L-glutamine (EC 3.4.11.23), encoded by ESRG_RS15900 or ESRG_RS02025 or ESRG_RS08465 or ESRG_RS17580 or ESRG_RS04570 or ESRG_RS18100 or ESRG_RS12065 or (ESRG_RS18100 or ESRG_RS14645).
- L-alanyl-L-glutamate + H2O ⇌ L-alanine + L-glutamate in the cytosol. Hydrolysis of L-alanyl-L-glutamate (EC 3.4.11.23), encoded by ESRG_RS15900 or ESRG_RS02025 or ESRG_RS08465 or ESRG_RS17580 or ESRG_RS04570 or ESRG_RS18100 or ESRG_RS12065 or (ESRG_RS14645 or ESRG_RS18100).
- L-alanylglycine + H2O ⇌ L-alanine + Glycine in the cytosol. Hydrolysis of L-alanylglycine (EC 3.4.11.23), encoded by ESRG_RS15900 or ESRG_RS02025 or ESRG_RS08465 or ESRG_RS17580 or ESRG_RS04570 or ESRG_RS18100 or ESRG_RS12065 or (ESRG_RS14645 or ESRG_RS18100).
- L-alanyl-L-histidine + H2O ⇌ L-alanine + L-histidine in the cytosol. Hydrolysis of L-alanyl-L-histidine (EC 3.4.11.23), encoded by ESRG_RS15900 or ESRG_RS02025 or ESRG_RS08465 or ESRG_RS17580 or ESRG_RS04570 or ESRG_RS18100 or ESRG_RS12065 or (ESRG_RS14645 or ESRG_RS18100).
- L-alanyl-L-leucine + H2O ⇌ L-alanine + L-leucine in the cytosol. Hydrolysis of L-alanyl-L-leucine (EC 3.4.11.23), encoded by ESRG_RS15900 or ESRG_RS02025 or ESRG_RS08465 or ESRG_RS17580 or ESRG_RS04570 or ESRG_RS18100 or ESRG_RS12065 or (ESRG_RS14645 or ESRG_RS18100).
- L-alanyl-L-threonine + H2O ⇌ L-alanine + L-threonine in the cytosol. Hydrolysis of L-alanyl-L-threonine (EC 3.4.11.23), encoded by ESRG_RS15900 or ESRG_RS02025 or ESRG_RS08465 or ESRG_RS17580 or ESRG_RS04570 or ESRG_RS18100 or ESRG_RS12065 or (ESRG_RS18100 or ESRG_RS14645).
- H2O + L-methionyl-L-alanine ⇌ L-alanine + L-methionine in the cytosol. Hydrolysis of L-methionyl-L-alanine (EC 3.4.11.23), encoded by ESRG_RS15900 or ESRG_RS02025 or ESRG_RS08465 or ESRG_RS17580 or ESRG_RS04570 or ESRG_RS18100 or ESRG_RS12065 or (ESRG_RS14645 or ESRG_RS18100).
- Glycyl-L-methionine + H2O ⇌ Glycine + L-methionine in the cytosol. Hydrolysis of Glycyl-L-methionine (EC 3.4.11.23), encoded by ESRG_RS15900 or ESRG_RS02025 or ESRG_RS08465 or ESRG_RS17580 or ESRG_RS04570 or ESRG_RS18100 or ESRG_RS12065 or (ESRG_RS14645 or ESRG_RS18100).
- Glycyl-L-asparagine + H2O ⇌ L-asparagine + Glycine in the cytosol. Hydrolysis of Glycyl-L-asparagine (EC 3.4.11.23), encoded by ESRG_RS15900 or ESRG_RS02025 or ESRG_RS08465 or ESRG_RS17580 or ESRG_RS04570 or ESRG_RS18100 or ESRG_RS12065 or (ESRG_RS18100 or ESRG_RS14645).
- Glycyl-L-aspartate + H2O ⇌ L-aspartate + Glycine in the cytosol. Hydrolysis of Glycyl-L-aspartate (EC 3.4.11.23), encoded by ESRG_RS15900 or ESRG_RS02025 or ESRG_RS08465 or ESRG_RS17580 or ESRG_RS04570 or ESRG_RS18100 or ESRG_RS12065 or (ESRG_RS14645 or ESRG_RS18100).
- Glycyl-L-glutamine + H2O ⇌ L-glutamine + Glycine in the cytosol. Hydrolysis of Glycyl-L-glutamine (EC 3.4.11.23), encoded by ESRG_RS15900 or ESRG_RS02025 or ESRG_RS08465 or ESRG_RS17580 or ESRG_RS04570 or ESRG_RS18100 or ESRG_RS12065 or (ESRG_RS14645 or ESRG_RS18100).
- Glycyl-L-glutamate + H2O ⇌ L-glutamate + Glycine in the cytosol. Hydrolysis of Glycyl-L-glutamate (EC 3.4.11.23), encoded by ESRG_RS15900 or ESRG_RS02025 or ESRG_RS08465 or ESRG_RS17580 or ESRG_RS04570 or ESRG_RS18100 or ESRG_RS12065 or (ESRG_RS18100 or ESRG_RS14645).
- Glycylleucine + H2O ⇌ Glycine + L-leucine in the cytosol. Hydrolysis of Glycylleucine (EC 3.4.11.2), encoded by ESRG_RS15900 or ESRG_RS02025 or ESRG_RS08465 or ESRG_RS17580 or ESRG_RS04570 or ESRG_RS18100 or ESRG_RS12065 or (ESRG_RS14645 or ESRG_RS18100).
- Glycylphenylalanine + H2O ⇌ Glycine + L-phenylalanine in the cytosol. Hydrolysis of Glycylphenylalanine (EC 3.4.11.2), encoded by ESRG_RS15900 or ESRG_RS02025 or ESRG_RS08465 or ESRG_RS17580 or ESRG_RS04570 or ESRG_RS18100 or ESRG_RS12065 or (ESRG_RS18100 or ESRG_RS14645).
- Glycylproline + H2O ⇌ Glycine + L-proline in the cytosol. Hydrolysis of Prolylglycine (EC 3.4.13.18), encoded by ESRG_RS15900 or ESRG_RS02025 or ESRG_RS08465 or ESRG_RS17580 or ESRG_RS04570 or ESRG_RS18100 or ESRG_RS12065 or (ESRG_RS18100 or ESRG_RS14645).
- Glycyl-L-tyrosine + H2O ⇌ Glycine + L-tyrosine in the cytosol. Hydrolysis of Glycyl-L-tyrosine (EC 3.4.11.23), encoded by ESRG_RS15900 or ESRG_RS02025 or ESRG_RS08465 or ESRG_RS17580 or ESRG_RS04570 or ESRG_RS18100 or ESRG_RS12065 or (ESRG_RS18100 or ESRG_RS14645).
- Gly-Cys + H2O → L-cysteine + Glycine in the cytosol. Gly-Cys aminopeptidase, encoded by ESRG_RS15900 or ESRG_RS02025 or ESRG_RS08465 or ESRG_RS17580 or ESRG_RS04570 or ESRG_RS18100 or ESRG_RS12065 or (ESRG_RS14645 or ESRG_RS18100).

Genes: ESRG_RS15900, ESRG_RS02025, ESRG_RS08465, ESRG_RS17580, ESRG_RS04570, ESRG_RS18100, ESRG_RS12065, ESRG_RS14645